Degradation of aromatic compounds - Candidatus Nitrosopumilus sediminis
KEGG pathway nir01220
Organism: Candidatus Nitrosopumilus sediminis (Prokaryotes > Archaea > Nitrososphaerota > Nitrosopumilus)
Derived from the reference map by orthology, which does not show that the pathway is active here.
Class: Pathway map

[Reactions]
  2-Hydroxymuconate <=> gamma-Oxalocrotonate (R03966, EC 5.3.2.6). Catalysed by 4-oxalocrotonate tautomerase: NSED_08905.
  2-Hydroxy-5-methyl-cis,cis-muconate <=> 2-Oxo-5-methyl-cis-muconate (R05389, EC 5.3.2.6). Catalysed by 4-oxalocrotonate tautomerase: NSED_08905.
  trans-Cinnamate => cis-3-(3-Carboxyethenyl)-3,5-cyclohexadiene-1,2-diol. trans-Cinnamate + Oxygen + NADH + H+ <=> cis-3-(3-Carboxyethenyl)-3,5-cyclohexadiene-1,2-diol + NAD+ (R06783, EC 1.14.12.19). Catalysed by 3-phenylpropionate/trans-cinnamate dioxygenase ferredoxin component: NSED_02490.
  Phenol => 4-Hydroxybenzoate. 4-Hydroxybenzoate <=> Phenol + CO2 (R01238, EC 4.1.1.61). Catalysed by flavin prenyltransferase: NSED_04290.
  Phenylpropanoate => cis-3-(Carboxy-ethyl)-3,5-cyclo-hexadiene-1,2-diol. Phenylpropanoate + Oxygen + NADH + H+ <=> cis-3-(Carboxy-ethyl)-3,5-cyclo-hexadiene-1,2-diol + NAD+ (R06782, EC 1.14.12.19). Catalysed by 3-phenylpropionate/trans-cinnamate dioxygenase ferredoxin component: NSED_02490.
  1-Hydroxymethylnaphthalene => 1-Naphthaldehyde. 1-Hydroxymethylnaphthalene + NAD+ <=> 1-Naphthaldehyde + NADH + H+ (R06917, EC 1.1.1.1). Catalysed by alcohol dehydrogenase, propanol-preferring: NSED_02630, NSED_06790.
  (2-Naphthyl)methanol => 2-Naphthaldehyde. (2-Naphthyl)methanol + NAD+ <=> 2-Naphthaldehyde + NADH + H+ (R06927, EC 1.1.1.1). Catalysed by alcohol dehydrogenase, propanol-preferring: NSED_02630, NSED_06790.
